Lactobacillus crispatus strain UMNLC1 (Tjmoutinho/Lactobacillus): Arginine and proline metabolism
Organism: Lactobacillus crispatus
11 reactions and 10 genes.
The model file names no subsystems; reactions are grouped by the subsystem or pathway that their identifiers have in BiGG, VMH, KEGG or MetaCyc, so a group may be only a fragment of its pathway.

1. Creatinine iminohydrolase (rxn02090_c), EC 3.5.4.1, 3.5.4.21
   H2O + H+ + Creatinine <=> NH3 + N-Methylhydantoin  (cytosol)
   Genes: 47770__SBML_DOTCSBML_DOT__peg_._608

2. 1-Pyrroline-4-hydroxy-2-carboxylate aminohydrolase (decyclizing) (rxn01635_c), EC 3.5.4.22
   NH3 + 2,5-Dioxopentanoate => H2O + H+ + 1-Pyrroline-4-hydroxy-2-carboxylate  (cytosol)
   Genes: 47770__SBML_DOTCSBML_DOT__peg_._606

3. L-glutamate 5-semialdehyde dehydratase (spontaneous) (rxn02374_c)
   L-Glutamate5-semialdehyde => H2O + H+ + 1-Pyrroline-5-carboxylate  (cytosol)

4. gamma-glutamyl-gamma aminobutyric acid dehydrogenase (rxn05127_c), EC 1.2.1.-
   H2O + NADP + gamma-glutamyl-gamma-butyraldehyde => NADPH + 2 H+ + gamma-Glutamyl-GABA  (cytosol)
   Genes: 47770__SBML_DOTCSBML_DOT__peg_._2185

5. L-Arginine iminohydrolase (rxn00395_c), EC 3.5.3.6
   H2O + L-Arginine => NH3 + Citrulline  (cytosol)
   Genes: 47770__SBML_DOTCSBML_DOT__peg_._1829 or 47770__SBML_DOTCSBML_DOT__peg_._1829

6. N2-Acetyl-L-ornithine amidohydrolase (rxn00469_c), EC 3.5.1.14, 3.5.1.16
   H2O + N-Acetylornithine <=> Acetate + Ornithine  (cytosol)
   Genes: 47770__SBML_DOTCSBML_DOT__peg_._1841

7. L-ornithine carboxy-lyase (putrescine-forming) (rxn00470_c), EC 4.1.1.17
   Ornithine + H+ => CO2 + Putrescine  (cytosol)
   Genes: (47770__SBML_DOTCSBML_DOT__peg_._1883 or 47770__SBML_DOTCSBML_DOT__peg_._2229) or 47770__SBML_DOTCSBML_DOT__peg_._2191

8. Carbamoyl-phosphate:L-ornithine carbamoyltransferase (rxn01019_c), EC 2.1.3.3
   Ornithine + Carbamoylphosphate => Phosphate + H+ + Citrulline  (cytosol)
   Genes: 47770__SBML_DOTCSBML_DOT__peg_._1826 or 47770__SBML_DOTCSBML_DOT__peg_._1828

9. 4-aminobutanal:NAD+ 1-oxidoreductase (rxn01851_c), EC 1.2.1.-, 1.2.1.19, 1.2.1.3
   H2O + NAD + 4-Aminobutanal => NADH + 2 H+ + GABA  (cytosol)
   Genes: 47770__SBML_DOTCSBML_DOT__peg_._2185

10. rxn05126 (rxn05126_c), EC 1.2.1.-
   H2O + NAD + gamma-glutamyl-gamma-butyraldehyde => NADH + 2 H+ + gamma-Glutamyl-GABA  (cytosol)
   Genes: 47770__SBML_DOTCSBML_DOT__peg_._2185

11. N2-succinyl-L-arginine iminohydrolase (decarboxylating) (rxn02927_c), EC 2.6.1.69, 3.5.3.23
   2 H2O + 2 H+ + N2-Succinyl-L-arginine => CO2 + 2 NH3 + N2-Succinyl-L-ornithine  (cytosol)
   Genes: 47770__SBML_DOTCSBML_DOT__peg_._1829